Glyoxylate and dicarboxylate metabolism in Listeria monocytogenes ATCC 19115
Subsystem of Listeria_monocytogenes_4b_F2365 (opencobra/cobratoolbox), a genome-scale metabolic model of Listeria monocytogenes ATCC 19115. It holds 9 reactions and 4 genes.

- NAD+ + Formate → CO2 + NADH in the cytosol. formate dehydrogenase (EC 1.2.1.2), encoded by 265669.14.peg.2549 or 265669.14.peg.2547.
- H2O + NAD+ + glycolaldehyde → 2 H+ + NADH + glycolate in the cytosol. Glycolaldehyde dehydrogenase (EC 1.2.1.21), no gene assigned.
- NAD+ + glycolate ⇌ H+ + NADH + glyoxylate in the cytosol. Glycolate dehydrogenase (NAD), no gene assigned.
- H+ + 2 glyoxylate → CO2 + 2-Hydroxy-3-oxopropanoate in the cytosol. glyoxalate carboligase (EC 4.1.1.47), no gene assigned.
- H+ + NADH + 2-Hydroxy-3-oxopropanoate ⇌ NAD+ + D-glycerate in the cytosol. tartronate semialdehyde reductase (EC 1.1.1, 1.1.1.60), encoded by 265669.14.peg.1022.
- H+ + NADPH + 2-Hydroxy-3-oxopropanoate → NADP+ + D-glycerate in the cytosol. tartronate semialdehyde reductase, NADP, encoded by 265669.14.peg.1022.
- H+ + NADH + glyoxylate → NAD+ + glycolate in the cytosol. Glycolate dehydrogenase (NAD) (EC 1.1.1.26, 1.1.1.29, 1.1.1.79), encoded by 265669.14.peg.95 and 265669.14.peg.95.
- H+ + NADPH + glyoxylate → NADP+ + glycolate in the cytosol. Glycolate dehydrogenase (NADP) (EC 1.1.1.79), encoded by 265669.14.peg.95 and 265669.14.peg.95.
- H+ + NADH + (S)-lactaldehyde ⇌ (S)-propane-1,2-diol + NAD+ in the cytosol. lacaldehyde reductase (S-propane-1,2-diol forming) (EC 1.1.1.77), no gene assigned.